A KEGG organism pathway
Organism: Pseudomonas putida BIRD-1 (Prokaryotes > Bacteria > other Gammaproteobacteria > Pseudomonas)
Projected from a reference pathway through KEGG orthologs, so not all of it need apply to this organism.

[Reactions]
- 5-Oxoproline => L-Glutamate. ATP + 5-Oxoproline + 2 H2O <=> ADP + Orthophosphate + L-Glutamate (R00251, EC 3.5.2.9). Catalysed by 5-oxoprolinase (ATP-hydrolysing) subunit A: PPUBIRD1_1322, PPUBIRD1_2815; 5-oxoprolinase (ATP-hydrolysing) subunit B: PPUBIRD1_1323; 5-oxoprolinase (ATP-hydrolysing) subunit C: PPUBIRD1_1324.
- Glutathione => Cys-Gly + L-Glutamate. Glutathione + H2O <=> Cys-Gly + L-Glutamate (R00494, EC 3.4.19.13). Catalysed by gamma-glutamyltranspeptidase / glutathione hydrolase: PPUBIRD1_2258, PPUBIRD1_4355.
- Glutathione + L-Amino acid => (5-L-Glutamyl)-L-amino acid + Cys-Gly. Glutathione + L-Amino acid <=> Cys-Gly + (5-L-Glutamyl)-L-amino acid (R01262, EC 2.3.2.2). Catalysed by gamma-glutamyltranspeptidase / glutathione hydrolase: PPUBIRD1_2258, PPUBIRD1_4355.
- R-S-Glutathione => R-S-Cysteinylglycine + L-Glutamate. R-S-Glutathione + H2O <=> R-S-Cysteinylglycine + L-Glutamate (R03916, EC 2.3.2.2). Catalysed by gamma-glutamyltranspeptidase / glutathione hydrolase: PPUBIRD1_2258, PPUBIRD1_4355.
- Glutathione <=> Cys-Gly + 5-Oxoproline (R11861, EC 4.3.2.7). Catalysed by glutathione-specific gamma-glutamylcyclotransferase: PPUBIRD1_5007.

This pathway is Glutathione metabolism - Pseudomonas putida BIRD-1.
KEGG pathway ppb00480
Class: Metabolism > Metabolism of other amino acids

[Modules complete in this genome]
- Glutathione biosynthesis, glutamate => glutathione (M00118)
